# Cardiolipin Biosynthesis CL(18:2(9Z,12Z)/18:2(9Z,11Z)/20:4(5Z,8Z,11Z,14Z)/18:1(9Z)) (SMP0217599)

Organism: Homo sapiens
Category: Metabolic

## Summary
Cardiolipin (CL) is an important component of the inner mitochondrial membrane where it constitutes about 20% of the total lipid composition. It is essential for the optimal function of numerous enzymes that are involved in mitochondrial energy metabolism (Wikipedia). Cardiolipin biosynthesis occurs mainly in the mitochondria, but there also exists an alternative synthesis route for CDP-diacylglycerol that takes place in the endoplasmic reticulum. This second route may supplement this pathway. All membrane-localized enzymes are coloured dark green in the image. First, dihydroxyacetone phosphate (or glycerone phosphate) from glycolysis is used by the cytosolic enzyme glycerol-3-phosphate dehydrogenase [NAD(+)] to synthesize sn-glycerol 3-phosphate. Second, the mitochondrial outer membrane enzyme glycerol-3-phosphate acyltransferase esterifies an acyl-group to the sn-1 position of sn-glycerol 3-phosphate to form 1-acyl-sn-glycerol 3-phosphate (lysophosphatidic acid or LPA). Third, the enzyme 1-acyl-sn-glycerol-3-phosphate acyltransferase converts LPA into phosphatidic acid (PA or 1,2-diacyl-sn-glycerol 3-phosphate) by esterifying an acyl-group to the sn-2 position of the glycerol backbone. PA is then transferred to the inner mitochondrial membrane to continue cardiolipin synthesis. Fourth, magnesium-dependent phosphatidate cytidylyltransferase catalyzes the conversion of PA into CDP-diacylglycerol. Fifth, CDP-diacylglycerol--glycerol-3-phosphate 3-phosphatidyltransferase synthesizes phosphatidylglycerophosphate (PGP). Sixth, phosphatidylglycerophosphatase and protein-tyrosine phosphatase dephosphorylates PGP to form phosphatidylglycerol (PG). Last, cardiolipin synthase catalyzes the synthesis of cardiolipin by transferring a phosphatidyl group from a second CDP-diacylglycerol to PG. It requires a divalent metal cation cofactor.

## References
PMID 16678169, PMID 21173190, PMID 22409430, PMID 16460752, PMID 24549054, PMID 7772607, PMID 14702039, PMID 17974005